Sulfadiazine-degrading microbial community (Dengtongchu/Community_gsmm): Transport (part 1 of 7)
Organism: an organism or community that the file does not name
1035 reactions and 492 genes.
The model file names no subsystems; reactions are grouped by the subsystem or pathway that their identifiers have in BiGG, VMH, KEGG or MetaCyc, so a group may be only a fragment of its pathway.

reaction | equation | compartment | EC | gene rule | PMID
1,2 diacylglycerol transport via flipping (periplasm to cytoplasm, n-C12:0) | 1,2-Diacyl-sn-glycerol (didodecanoyl, n-C12:0) [periplasm] => 1,2-Diacyl-sn-glycerol (didodecanoyl, n-C12:0) [cytosol] | several | - | - | -
1,2 diacylglycerol transport via flipping (periplasm to cytoplasm, n-C14:0) | 1,2-Diacyl-sn-glycerol (ditetradecanoyl, n-C14:0) [periplasm] => 1,2-Diacyl-sn-glycerol (ditetradecanoyl, n-C14:0) [cytosol] | several | - | - | -
1,2 diacylglycerol transport via flipping (periplasm to cytoplasm, n-C14:1) | 1,2-Diacyl-sn-glycerol (ditetradec-7-enoyl, n-C14:1) [periplasm] => 1,2-Diacyl-sn-glycerol (ditetradec-7-enoyl, n-C14:1) [cytosol] | several | - | - | -
1,2 diacylglycerol transport via flipping (periplasm to cytoplasm, n-C16:0) | 1,2-Diacyl-sn-glycerol (dihexadecanoyl, n-C16:0) [periplasm] => 1,2-Diacyl-sn-glycerol (dihexadecanoyl, n-C16:0) [cytosol] | several | - | - | -
1,2 diacylglycerol transport via flipping (periplasm to cytoplasm, n-C16:1) | 1,2-Diacyl-sn-glycerol (dihexadec-9-enoyl, n-C16:1) [periplasm] => 1,2-Diacyl-sn-glycerol (dihexadec-9-enoyl, n-C16:1) [cytosol] | several | - | - | -
1,2 diacylglycerol transport via flipping (periplasm to cytoplasm, n-C18:0) | 1,2-Diacyl-sn-glycerol (dioctadecanoyl, n-C18:0) [periplasm] => 1,2-Diacyl-sn-glycerol (dioctadecanoyl, n-C18:0) [cytosol] | several | - | - | -
1,2 diacylglycerol transport via flipping (periplasm to cytoplasm, n-C18:1) | 1,2-Diacyl-sn-glycerol (dioctadec-11-enoyl, n-C18:1) [periplasm] => 1,2-Diacyl-sn-glycerol (dioctadec-11-enoyl, n-C18:1) [cytosol] | several | - | - | -
2 5 diketo D gluconate transport via proton symport  reversible  periplasm | 2,5-diketo-D-gluconate [periplasm] + H+ [periplasm] => 2,5-diketo-D-gluconate [cytosol] + H+ [cytosol] | several | - | - | -
2-Acyl-sn-glycero-3-phosphoethanolamine (n-C12:0) transporter via facilitated diffusion (periplasm) | 2-Acyl-sn-glycero-3-phosphoethanolamine (n-C12:0) [periplasm] => 2-Acyl-sn-glycero-3-phosphoethanolamine (n-C12:0) [cytosol] | several | - | - | -
2-Acyl-sn-glycero-3-phosphoethanolamine (n-C14:1) transporter via facilitated diffusion (periplasm) | 2-Acyl-sn-glycero-3-phosphoethanolamine (n-C14:1) [periplasm] => 2-Acyl-sn-glycero-3-phosphoethanolamine (n-C14:1) [cytosol] | several | - | - | -
2-Acyl-sn-glycero-3-phosphoethanolamine (n-C16:1) transporter via facilitated diffusion (periplasm) | 2-Acyl-sn-glycero-3-phosphoethanolamine (n-C16:1) [periplasm] => 2-Acyl-sn-glycero-3-phosphoethanolamine (n-C16:1) [cytosol] | several | - | - | -
2-Acyl-sn-glycero-3-phosphoglycerol (n-C12:0) transporter via facilitated diffusion (periplasm) | 2-Acyl-sn-glycero-3-phosphoglycerol (n-C12:0) [periplasm] => 2-Acyl-sn-glycero-3-phosphoglycerol (n-C12:0) [cytosol] | several | - | - | -
2-Acyl-sn-glycero-3-phosphoglycerol (n-C14:0) transporter via facilitated diffusion (periplasm) | 2-Acyl-sn-glycero-3-phosphoglycerol (n-C14:0) [periplasm] => 2-Acyl-sn-glycero-3-phosphoglycerol (n-C14:0) [cytosol] | several | - | - | -
2-Acyl-sn-glycero-3-phosphoglycerol (n-C14:1) transporter via facilitated diffusion (periplasm) | 2-Acyl-sn-glycero-3-phosphoglycerol (n-C14:1) [periplasm] => 2-Acyl-sn-glycero-3-phosphoglycerol (n-C14:1) [cytosol] | several | - | - | -
2-Acyl-sn-glycero-3-phosphoglycerol (n-C16:0) transporter via facilitated diffusion (periplasm) | 2-Acyl-sn-glycero-3-phosphoglycerol (n-C16:0) [periplasm] => 2-Acyl-sn-glycero-3-phosphoglycerol (n-C16:0) [cytosol] | several | - | - | -
2-Acyl-sn-glycero-3-phosphoglycerol (n-C16:1) transporter via facilitated diffusion (periplasm) | 2-Acyl-sn-glycero-3-phosphoglycerol (n-C16:1) [periplasm] => 2-Acyl-sn-glycero-3-phosphoglycerol (n-C16:1) [cytosol] | several | - | - | -
2-Acyl-sn-glycero-3-phosphoglycerol (n-C18:0) transporter via facilitated diffusion (periplasm) | 2-Acyl-sn-glycero-3-phosphoglycerol (n-C18:0) [periplasm] => 2-Acyl-sn-glycero-3-phosphoglycerol (n-C18:0) [cytosol] | several | - | - | -
2-Acyl-sn-glycero-3-phosphoglycerol (n-C18:1) transporter via facilitated diffusion (periplasm) | 2-Acyl-sn-glycero-3-phosphoglycerol (n-C18:1) [periplasm] => 2-Acyl-sn-glycero-3-phosphoglycerol (n-C18:1) [cytosol] | several | - | - | -
2 Phosphoglycolate transport inout via proton symport | 2-Phosphoglycolate [extracellular environment] + H+ [extracellular environment] <=> 2-Phosphoglycolate [cytosol] + H+ [cytosol] | several | - | - | -
Tripeptide (LalaDgluMdap) transport via ABC system (periplasm) | L-alanine-D-glutamate-meso-2,6-diaminoheptanedioate [periplasm] + ATP [cytosol] + H2O [cytosol] => L-alanine-D-glutamate-meso-2,6-diaminoheptanedioate [cytosol] + ADP [cytosol] + H+ [cytosol] + Phosphate [cytosol] | several | - | G_XPP25725_1 or G_XPP26265_1 or (G_XPP27070_1 and G_XPP27658_1) or (G_XPP27070_1 and G_XPP27656_1 and G_XPP27658_1) | -
GABA transport via ABC system  periplasm | 4-Aminobutanoate [periplasm] + ATP [cytosol] + H2O [cytosol] => 4-Aminobutanoate [cytosol] + ADP [cytosol] + H+ [cytosol] + Phosphate [cytosol] | several | - | G_XPP27266_1 and G_XPP27267_1 and G_XPP27268_1 and G_XPP27269_1 | -
Tetrapeptide (LalaDgluMdapDala) transport via ABC system (periplasm) | L-alanine-D-glutamate-meso-2,6-diaminoheptanedioate-D-alanine [periplasm] + ATP [cytosol] + H2O [cytosol] => L-alanine-D-glutamate-meso-2,6-diaminoheptanedioate-D-alanine [cytosol] + ADP [cytosol] + H+ [cytosol] + Phosphate [cytosol] | several | - | G_XPP25725_1 or G_XPP26265_1 or (G_XPP27070_1 and G_XPP27658_1) or (G_XPP27070_1 and G_XPP27656_1 and G_XPP27658_1) | -
D amino valeric acid transport via ABC system  periplasm | 5-Aminopentanoate [periplasm] + ATP [cytosol] + H2O [cytosol] => 5-Aminopentanoate [cytosol] + ADP [cytosol] + H+ [cytosol] + Phosphate [cytosol] | several | - | G_XPP26240_1 and G_XPP26814_1 and G_XPP26815_1 and G_XPP27127_1 and G_XPP27281_1 | -
Acetoacetate transport via proton symport | Acetoacetate [extracellular environment] + H+ [extracellular environment] => Acetoacetate [cytosol] + H+ [cytosol] | several | - | G_XPP27027_1 | -
N-acetylneuraminate proton symport | N-Acetylneuraminate [extracellular environment] + H+ [extracellular environment] => N-Acetylneuraminate [cytosol] + H+ [cytosol] | several | - | - | -
Acetate reversible transport via proton symport | Acetate [extracellular environment] + H+ [extracellular environment] => Acetate [cytosol] + H+ [cytosol] | several | - | G_XPP27027_1 | -
Adenine transport via proton symport (reversible) (periplasm) | Adenine [periplasm] + H+ [periplasm] => Adenine [cytosol] + H+ [cytosol] | several | - | G_XPP26477_1 | -
AEP transport via ABC system periplasm | 2-Aminoethylphosphonate [periplasm] + ATP [cytosol] + H2O [cytosol] => 2-Aminoethylphosphonate [cytosol] + ADP [cytosol] + H+ [cytosol] + Phosphate [cytosol] | several | - | G_XPP26807_1 and G_XPP27673_1 | -
GlcNAc-anhMurNAc tetrapeptide transport in via proton symport (periplasm) | N-Acetyl-D-glucosamine(anhydrous)N-Acetylmuramyl-tetrapeptide [periplasm] + H+ [periplasm] => N-Acetyl-D-glucosamine(anhydrous)N-Acetylmuramyl-tetrapeptide [cytosol] + H+ [cytosol] | several | - | - | -
D-alanyl-D-alanine (DalaDala) transport via ABC system (periplasm) | D-Alanyl-D-alanine [periplasm] + ATP [cytosol] + H2O [cytosol] => ADP [cytosol] + D-Alanyl-D-alanine [cytosol] + H+ [cytosol] + Phosphate [cytosol] | several | - | (G_XPP25893_1 and G_XPP27070_1) or (G_XPP25893_1 and G_XPP27069_1 and G_XPP27070_1) or (G_XPP26266_1 and G_XPP27068_1 and G_XPP27070_1) or (G_XPP27069_1 and G_XPP27070_1 and G_XPP27071_1) or (G_XPP25893_1 and G_XPP26266_1 and G_XPP27069_1 and G_XPP27657_1) or (G_XPP26266_1 and G_XPP27068_1 and G_XPP27070_1 and G_XPP27656_1) or (G_XPP25893_1 and G_XPP26266_1 and G_XPP27069_1 and G_XPP27655_1 and G_XPP27657_1) | -
Dipeptide transport via ABC system ala-gln | Ala-Gln [extracellular environment] + ATP [cytosol] + H2O [cytosol] => ADP [cytosol] + Ala-Gln [cytosol] + H+ [cytosol] + Phosphate [cytosol] | several | - | G_XPP27743_1 | -
L Alaninylglutamate  LalaLglu  transport via ABC system  periplasm | L-alanine-L-glutamate [periplasm] + ATP [cytosol] + H2O [cytosol] => L-alanine-L-glutamate [cytosol] + ADP [cytosol] + H+ [cytosol] + Phosphate [cytosol] | several | - | (G_XPP25893_1 and G_XPP26266_1 and G_XPP27069_1 and G_XPP27657_1) or (G_XPP25893_1 and G_XPP26266_1 and G_XPP27069_1 and G_XPP27655_1 and G_XPP27657_1) | -
Dipeptide transport via ABC system ala-gly | L-alanylglycine [extracellular environment] + ATP [cytosol] + H2O [cytosol] => ADP [cytosol] + L-alanylglycine [cytosol] + H+ [cytosol] + Phosphate [cytosol] | several | - | G_XPP27743_1 | -
L Alaninylhistidine  Ala His  transport via ABC system  periplasm | L alaninylhistidine [periplasm] + ATP [cytosol] + H2O [cytosol] => ADP [cytosol] + L alaninylhistidine [cytosol] + H+ [cytosol] + Phosphate [cytosol] | several | - | (G_XPP25893_1 and G_XPP26266_1 and G_XPP27069_1 and G_XPP27657_1) or (G_XPP25893_1 and G_XPP26266_1 and G_XPP27069_1 and G_XPP27655_1 and G_XPP27657_1) | -
Dipeptide transport via ABC system ala-his | Ala-His [extracellular environment] + ATP [cytosol] + H2O [cytosol] => ADP [cytosol] + Ala-His [cytosol] + H+ [cytosol] + Phosphate [cytosol] | several | - | G_XPP27743_1 | -
L Alaninylleucine  Ala Leu  transport via ABC system  periplasm | L alaninylleucine [periplasm] + ATP [cytosol] + H2O [cytosol] => ADP [cytosol] + L alaninylleucine [cytosol] + H+ [cytosol] + Phosphate [cytosol] | several | - | (G_XPP25893_1 and G_XPP26266_1 and G_XPP27069_1 and G_XPP27657_1) or (G_XPP25893_1 and G_XPP26266_1 and G_XPP27069_1 and G_XPP27655_1 and G_XPP27657_1) | -
Dipeptide transport via ABC system ala-leu | Ala-Leu [extracellular environment] + ATP [cytosol] + H2O [cytosol] => ADP [cytosol] + Ala-Leu [cytosol] + H+ [cytosol] + Phosphate [cytosol] | several | - | G_XPP27743_1 | -
L Alaninylthreonine  Ala thr  transport via ABC system  periplasm | L alaninylthreonine [periplasm] + ATP [cytosol] + H2O [cytosol] => ADP [cytosol] + L alaninylthreonine [cytosol] + H+ [cytosol] + Phosphate [cytosol] | several | - | (G_XPP25893_1 and G_XPP26266_1 and G_XPP27069_1 and G_XPP27657_1) or (G_XPP25893_1 and G_XPP26266_1 and G_XPP27069_1 and G_XPP27655_1 and G_XPP27657_1) | -
Dipeptide transport via ABC system ala-thr | Ala-L-Thr-L [extracellular environment] + ATP [cytosol] + H2O [cytosol] => ADP [cytosol] + Ala-L-Thr-L [cytosol] + H+ [cytosol] + Phosphate [cytosol] | several | - | G_XPP27743_1 | -
L Alaninyltryptophan  Ala Trp  transport via ABC system  periplasm | L alaninyltryptophan [periplasm] + ATP [cytosol] + H2O [cytosol] => ADP [cytosol] + L alaninyltryptophan [cytosol] + H+ [cytosol] + Phosphate [cytosol] | several | - | (G_XPP25893_1 and G_XPP26266_1 and G_XPP27069_1 and G_XPP27657_1) or (G_XPP25893_1 and G_XPP26266_1 and G_XPP27069_1 and G_XPP27655_1 and G_XPP27657_1) | -
L-alanine transport via ABC system | L-Alanine [extracellular environment] + ATP [cytosol] + H2O [cytosol] => ADP [cytosol] + L-Alanine [cytosol] + H+ [cytosol] + Phosphate [cytosol] | several | - | G_XPP26944_1 or G_XPP27902_1 or (G_XPP26415_1 and G_XPP26815_1 and G_XPP26816_1 and G_XPP27282_1 and G_XPP27283_1) | -
L-alanine transport via ABC system (periplasm) | L-Alanine [periplasm] + ATP [cytosol] + H2O [cytosol] => ADP [cytosol] + L-Alanine [cytosol] + H+ [cytosol] + Phosphate [cytosol] | several | - | (G_XPP26414_1 and G_XPP27127_1) or (G_XPP27127_1 and G_XPP27259_1) or (G_XPP26414_1 and G_XPP27126_1 and G_XPP27127_1) or (G_XPP26414_1 and G_XPP27127_1 and G_XPP27279_1) or (G_XPP27127_1 and G_XPP27259_1 and G_XPP27279_1) or (G_XPP26239_1 and G_XPP26240_1 and G_XPP26241_1 and G_XPP26242_1 and G_XPP26243_1) or (G_XPP26240_1 and G_XPP26814_1 and G_XPP26815_1 and G_XPP27127_1 and G_XPP27281_1) | -
D-allose transport via ABC system (periplasm) | D-Allose [periplasm] + ATP [cytosol] + H2O [cytosol] => ADP [cytosol] + D-Allose [cytosol] + H+ [cytosol] + Phosphate [cytosol] | several | - | G_XPP27536_1 | -
AMP transport inout via proton symport | AMP [extracellular environment] + H+ [extracellular environment] => AMP [cytosol] + H+ [cytosol] | several | - | - | -
Ampicilin  transport out via proton antiport TtgABC system  periplasmexternal | Ampicillin [periplasm] + H+ [periplasm] => Ampicillin [extracellular environment] + H+ [cytosol] | several | - | G_XPP27549_1 | -
L-arabinose transport via ABC system (periplasm) | L-Arabinose [periplasm] + ATP [cytosol] + H2O [cytosol] => ADP [cytosol] + L-Arabinose [cytosol] + H+ [cytosol] + Phosphate [cytosol] | several | 3.6.3.17 | (G_XPP26748_1 and G_XPP27091_1) or (G_XPP26890_1 and G_XPP27091_1) or (G_XPP26961_1 and G_XPP27536_1) or (G_XPP27091_1 and G_XPP27536_1) | -
L-arginine transport via ABC system | L-Arginine [extracellular environment] + ATP [cytosol] + H2O [cytosol] => ADP [cytosol] + L-Arginine [cytosol] + H+ [cytosol] + Phosphate [cytosol] | several | 3.6.3.21 | G_XPP26944_1 or G_XPP27310_1 or G_XPP27902_1 | -
L-arginine transport out via proton antiport (cytoplasm to periplasm) | L-Arginine [cytosol] + H+ [periplasm] => L-Arginine [periplasm] + H+ [cytosol] | several | - | G_XPP27229_1 | -
L-arginine transport via ABC system (periplasm) | L-Arginine [periplasm] + ATP [cytosol] + H2O [cytosol] => ADP [cytosol] + L-Arginine [cytosol] + H+ [cytosol] + Phosphate [cytosol] | several | 3.6.3.21 | G_XPP26569_1 or G_XPP26945_1 or G_XPP27310_1 or G_XPP27311_1 | -
ARGtiDF | L-Arginine [extracellular environment] <=> L-Arginine [cytosol] | several | - | G_XPP27180_1 | -
L arganine reversible transport via proton symport | L-Arginine [extracellular environment] + H+ [extracellular environment] => L-Arginine [cytosol] + H+ [cytosol] | several | - | G_XPP26337_1 | -
L-asparagine transport via ABC system | L-Asparagine [extracellular environment] + ATP [cytosol] + H2O [cytosol] => ADP [cytosol] + L-Asparagine [cytosol] + H+ [cytosol] + Phosphate [cytosol] | several | - | G_XPP26944_1 or G_XPP27902_1 | -
Arsenite transporter via sodium antiport (periplasm) | Arsenite [cytosol] + Sodium [periplasm] => Arsenite [periplasm] + Sodium [cytosol] | several | - | G_XPP25977_1 | -
Arsenate transporter via sodium antiport (periplasm) | Arsenate [cytosol] + Sodium [periplasm] => Arsenate [periplasm] + Sodium [cytosol] | several | - | G_XPP25977_1 | -
L-aspartate transport via ABC system | L-Aspartate [extracellular environment] + ATP [cytosol] + H2O [cytosol] => ADP [cytosol] + L-Aspartate [cytosol] + H+ [cytosol] + Phosphate [cytosol] | several | 3.6.3.21 | G_XPP26944_1 or G_XPP27902_1 | -
L-aspartate transport via ABC system (periplasm) | L-Aspartate [periplasm] + ATP [cytosol] + H2O [cytosol] => ADP [cytosol] + L-Aspartate [cytosol] + H+ [cytosol] + Phosphate [cytosol] | several | 3.6.3.21 | G_XPP27310_1 | -
Bicarbonate transport via ABC system (periplasm) | ATP [cytosol] + H2O [cytosol] + Bicarbonate [periplasm] => ADP [cytosol] + H+ [cytosol] + Bicarbonate [cytosol] + Phosphate [cytosol] | several | - | G_XPP27149_1 and G_XPP27322_1 and G_XPP27570_1 | -
Biliverdin transport via diffusion  periplasm to cytoplasm | Biliverdin cytosol [periplasm] <=> Biliverdin cytosol [cytosol] | several | - | - | -
Biotin ABC transporter | ATP [cytosol] + Biotin [extracellular environment] + H2O [cytosol] => ADP [cytosol] + Biotin [cytosol] + H+ [cytosol] + Phosphate [cytosol] | several | - | G_XPP26936_1 | -
Biotin uptake | Biotin [extracellular environment] + H+ [extracellular environment] => Biotin [cytosol] + H+ [cytosol] | several | - | G_XPP26936_1 | -
Butanesulfonate transport via ABC system (periplasm) | ATP [cytosol] + Butanesulfonate [periplasm] + H2O [cytosol] => ADP [cytosol] + Butanesulfonate [cytosol] + H+ [cytosol] + Phosphate [cytosol] | several | - | G_XPP25494_1 or G_XPP26931_1 or G_XPP27146_1 or G_XPP27323_1 or (G_XPP25853_1 and G_XPP26931_1) or (G_XPP26872_1 and G_XPP27146_1) or (G_XPP26872_1 and G_XPP27325_1) or (G_XPP26929_1 and G_XPP26931_1) or (G_XPP26931_1 and G_XPP27549_1) or (G_XPP25853_1 and G_XPP26930_1 and G_XPP26931_1) or (G_XPP26872_1 and G_XPP27076_1 and G_XPP27146_1) | -
Butanesulfonate transport via ABC system | ATP [cytosol] + Butanesulfonate [extracellular environment] + H2O [cytosol] => ADP [cytosol] + Butanesulfonate [cytosol] + H+ [cytosol] + Phosphate [cytosol] | several | - | G_XPP25492_1 and G_XPP25494_1 and G_XPP25495_1 | -
Benzoate transport in via proton symport (periplasm) | Benzoate [periplasm] + H+ [periplasm] => Benzoate [cytosol] + H+ [cytosol] | several | - | G_XPP26604_1 | -
L-Cysteinylglycine (Cys-Gly) transport via ABC system (periplasm) | ATP [cytosol] + Cys Gly [periplasm] + H2O [cytosol] => ADP [cytosol] + Cys Gly [cytosol] + H+ [cytosol] + Phosphate [cytosol] | several | - | (G_XPP25893_1 and G_XPP27070_1) or (G_XPP25893_1 and G_XPP27069_1 and G_XPP27070_1) or (G_XPP27069_1 and G_XPP27070_1 and G_XPP27071_1) or (G_XPP25893_1 and G_XPP26266_1 and G_XPP27069_1 and G_XPP27657_1) or (G_XPP25893_1 and G_XPP26266_1 and G_XPP27069_1 and G_XPP27655_1 and G_XPP27657_1) | -
Chorismate transport inout via proton symport | Chorismate [extracellular environment] + H+ [extracellular environment] => Chorismate [cytosol] + H+ [cytosol] | several | - | - | -
CMCBTFL | Carboxymycobactin T (R=8 carbon, final carbon is carboxyl group) [cytosol] + Iron (Fe3+) [extracellular environment] => Iron(III) chelated carboxymycobactin T (R=8 carbon, final carbon is carboxyl group) [cytosol] | several | - | G_XPP26565_1 and G_XPP26566_1 | -
CMP transport inout via proton symport | CMP [extracellular environment] + H+ [extracellular environment] => CMP [cytosol] + H+ [cytosol] | several | - | - | -
Chloramphenicol transport via diffusion  periplasm to cytosol | Chloramphenicol [periplasm] => Chloramphenicol [cytosol] | several | - | - | -
Chloramphenicol extrusion | Chloramphenicol [cytosol] + H+ [periplasm] => Chloramphenicol [extracellular environment] + H+ [cytosol] | several | - | G_XPP27549_1 | -
Chloramphenicol extrusion via ABC system | ATP [cytosol] + Chloramphenicol [cytosol] + H2O [cytosol] => ADP [cytosol] + Chloramphenicol [extracellular environment] + H+ [cytosol] + Phosphate [cytosol] | several | - | G_XPP26823_1 | -
Chloramphenicol transport via TolC system | Chloramphenicol [periplasm] + H+ [periplasm] => Chloramphenicol [extracellular environment] + H+ [cytosol] | several | - | G_XPP27549_1 | -
CO2 transport via diffusion (extracellular to periplasm) | CO2 [extracellular environment] <=> CO2 [periplasm] | several | - | G_spontaneous | -
CO2 transporter via diffusion (periplasm) | CO2 [periplasm] <=> CO2 [cytosol] | several | - | G_spontaneous | -
L-carnitine transport via ABC system (periplasm) | ATP [cytosol] + L-Carnitine [periplasm] + H2O [cytosol] => ADP [cytosol] + L-Carnitine [cytosol] + H+ [cytosol] + Phosphate [cytosol] | several | - | G_XPP25883_1 | -
Cretinine transport via proton symport  reversible  periplasm | Creatinine [periplasm] + H+ [periplasm] => Creatinine [cytosol] + H+ [cytosol] | several | - | - | -
Crotonobetaine transport via ABC system (periplasm) | ATP [cytosol] + Crotonobetaine [periplasm] + H2O [cytosol] => ADP [cytosol] + Crotonobetaine [cytosol] + H+ [cytosol] + Phosphate [cytosol] | several | - | G_XPP25883_1 | -
Cronobetaine outward transport (H+ antiport) | Crotonobetaine [periplasm] + H+ [periplasm] <=> Crotonobetaine [cytosol] + H+ [cytosol] | several | - | - | -
Cyanate transport via proton symport  periplasm | Hydrogen cyanide [periplasm] + H+ [periplasm] => Hydrogen cyanide [cytosol] + H+ [cytosol] | several | - | G_XPP27396_1 | -
L-cysteine transport via ABC system | ATP [cytosol] + L-Cysteine [extracellular environment] + H2O [cytosol] => ADP [cytosol] + L-Cysteine [cytosol] + H+ [cytosol] + Phosphate [cytosol] | several | 3.6.3.21 | G_XPP26944_1 or G_XPP27902_1 | -
L-cysteine export via ABC system (cytoplasm to periplasm) | ATP [cytosol] + L-Cysteine [cytosol] + H2O [cytosol] => ADP [cytosol] + L-Cysteine [periplasm] + H+ [cytosol] + Phosphate [cytosol] | several | 3.6.3.21 | - | -
L-cysteine uptake via ABC system (periplasm) | ATP [cytosol] + L-Cysteine [periplasm] + H2O [cytosol] => ADP [cytosol] + L-Cysteine [cytosol] + H+ [cytosol] + Phosphate [cytosol] | several | 3.6.3.21 | G_XPP27311_1 or (G_XPP26944_1 and G_XPP26945_1 and G_XPP27310_1) | -
Cytochrome oxidase bo3 (ubiquinol-8: 4 protons) (periplasm) | 4 H+ [cytosol] + 0.5 O2 [cytosol] + Ubiquinol-8 [cytosol] => H2O [cytosol] + 4 H+ [periplasm] + Ubiquinone-8 [cytosol] | several | - | - | -
Menauinol oxidase  72 protons | 4 H+ [cytosol] + Menaquinol 7 [cytosol] + 0.5 O2 [cytosol] => H2O [cytosol] + 4 H+ [extracellular environment] + Menaquinone 7 [cytosol] | several | - | - | -
D-alanine transport via ABC peptide transporter | D-Alanine [periplasm] + ATP [cytosol] + H2O [cytosol] => ADP [cytosol] + D-Alanine [cytosol] + H+ [cytosol] + Phosphate [cytosol] | several | - | G_XPP26816_1 and G_XPP27126_1 and G_XPP27127_1 and G_XPP27279_1 | -
DH23t_Leucobacter_sp__isolate_H4 | 2,3-Dihydroxybenzoate [cytosol] + H+ [cytosol] => 2,3-dihydroxybenzoate [extracellular environment] | several | - | - | -
Dipeptide transport via ABC system  ala asp | Ala L asp L [extracellular environment] + ATP [cytosol] + H2O [cytosol] => ADP [cytosol] + Ala L asp L [cytosol] + H+ [cytosol] + Phosphate [cytosol] | several | - | G_XPP27070_1 or G_XPP27743_1 | -
Dipeptide transport via ABC system  gly glu | ATP [cytosol] + Gly glu L [extracellular environment] + H2O [cytosol] => ADP [cytosol] + Gly glu L [cytosol] + H+ [cytosol] + Phosphate [cytosol] | several | - | G_XPP27070_1 or G_XPP27743_1 | -
Dipeptide transport via ABC system  met ala | ATP [cytosol] + H2O [cytosol] + Met L ala L C8H16N2O3S [extracellular environment] => ADP [cytosol] + H+ [cytosol] + Met L ala L C8H16N2O3S [cytosol] + Phosphate [cytosol] | several | - | G_XPP27070_1 or G_XPP27743_1 | -
Dipeptide transport via ABC system  gly asp | ATP [cytosol] + Gly asp L [extracellular environment] + H2O [cytosol] => ADP [cytosol] + Gly asp L [cytosol] + H+ [cytosol] + Phosphate [cytosol] | several | - | G_XPP27070_1 or G_XPP27743_1 | -
Dipeptide transport via ABC system  gly pro L | ATP [cytosol] + Gly pro L C7H12N2O3 [extracellular environment] + H2O [cytosol] => ADP [cytosol] + Gly pro L C7H12N2O3 [cytosol] + H+ [cytosol] + Phosphate [cytosol] | several | - | G_XPP27070_1 or G_XPP27743_1 | -
Dipeptide transport via ABC system  cgly | ATP [cytosol] + Cys Gly [extracellular environment] + H2O [cytosol] => ADP [cytosol] + Cys Gly [cytosol] + H+ [cytosol] + Phosphate [cytosol] | several | - | G_XPP27070_1 or G_XPP27743_1 | -
Dipeptide transport via ABC system  ala glu | Ala L glu L [extracellular environment] + ATP [cytosol] + H2O [cytosol] => ADP [cytosol] + Ala L glu L [cytosol] + H+ [cytosol] + Phosphate [cytosol] | several | - | G_XPP27070_1 or G_XPP27743_1 | -
Dipeptide transport via ABC system  gly asn | ATP [cytosol] + Gly asn L [extracellular environment] + H2O [cytosol] => ADP [cytosol] + Gly asn L [cytosol] + H+ [cytosol] + Phosphate [cytosol] | several | - | G_XPP27070_1 or G_XPP27743_1 | -
D lysine transport via ABC system  periplasm | ATP [cytosol] + H2O [cytosol] + D-Lysine [periplasm] => ADP [cytosol] + H+ [cytosol] + D-Lysine [cytosol] + Phosphate [cytosol] | several | - | G_XPP26945_1 or G_XPP27310_1 | -
Dimethyl sulfone transport via ABC system  periplasm | ATP [cytosol] + Dimethyl sulfone [periplasm] + H2O [cytosol] => ADP [cytosol] + Dimethyl sulfone [cytosol] + H+ [cytosol] + Phosphate [cytosol] | several | - | G_XPP27323_1 or (G_XPP25853_1 and G_XPP26930_1 and G_XPP26931_1) | -
N N bis 3 5 dinitrotolyl  amine extrusion pump | N N bis 3 5 dinitrotolyl amine [cytosol] + H+ [periplasm] => N N bis 3 5 dinitrotolyl amine [extracellular environment] + H+ [cytosol] | several | - | - | -
D Ornithine transport via ABC system  periplasm | ATP [cytosol] + H2O [cytosol] + D-Ornithine [periplasm] => ADP [cytosol] + H+ [cytosol] + D-Ornithine [cytosol] + Phosphate [cytosol] | several | - | G_XPP26945_1 | -
Deoxyribose transport via ABC system | ATP [cytosol] + Deoxyribose [extracellular environment] + H2O [cytosol] => ADP [cytosol] + Deoxyribose [cytosol] + H+ [cytosol] + Phosphate [cytosol] | several | - | G_XPP26121_1 and G_XPP26122_1 and G_XPP27821_1 | -
DTMP transport inout via proton symport | DTMP [extracellular environment] + H+ [extracellular environment] => DTMP [cytosol] + H+ [cytosol] | several | - | - | -
D lactate transport via proton symport | H+ [extracellular environment] + D-Lactate [extracellular environment] => H+ [cytosol] + D-Lactate [cytosol] | several | - | G_XPP27027_1 | -
Ethanolamine transport in via proton symport | Ethanolamine [periplasm] + H+ [periplasm] => Ethanolamine [cytosol] + H+ [cytosol] | several | - | G_XPP26151_1 | -
Ethanesulfonate transport via ABC system (periplasm) | ATP [cytosol] + Ethanesulfonate [periplasm] + H2O [cytosol] => ADP [cytosol] + Ethanesulfonate [cytosol] + H+ [cytosol] + Phosphate [cytosol] | several | - | G_XPP25494_1 or G_XPP26931_1 or G_XPP27323_1 or (G_XPP25853_1 and G_XPP26931_1) or (G_XPP26929_1 and G_XPP26931_1) or (G_XPP26931_1 and G_XPP27549_1) or (G_XPP25853_1 and G_XPP26930_1 and G_XPP26931_1) | -
Ethanesulfonate transport via ABC system | ATP [cytosol] + Ethanesulfonate [extracellular environment] + H2O [cytosol] => ADP [cytosol] + Ethanesulfonate [cytosol] + H+ [cytosol] + Phosphate [cytosol] | several | - | G_XPP25492_1 and G_XPP25494_1 and G_XPP25495_1 | -
Fatty-acid-CoA ligase (decanoate transport via vectoral Co-A coupling) | ATP [cytosol] + CoA [cytosol] + Decanoate (n-C10:0) [periplasm] + H+ [periplasm] => AMP [cytosol] + Decanoyl-CoA (n-C10:0CoA) [cytosol] + H+ [cytosol] + Diphosphate [cytosol] | several | - | G_XPP26030_1 | -
Fatty-acid-CoA ligase (dodecanoate transport via vectoral Co-A coupling) | ATP [cytosol] + CoA [cytosol] + Dodecanoate (n-C12:0) [periplasm] + H+ [periplasm] => AMP [cytosol] + Dodecanoyl-CoA (n-C12:0CoA) [cytosol] + H+ [cytosol] + Diphosphate [cytosol] | several | - | G_XPP26030_1 | -
Fatty-acid-CoA ligase (tetradecanoate transport via vectoral Co-A coupling) | ATP [cytosol] + CoA [cytosol] + H+ [periplasm] + Tetradecanoate (n-C14:0) [periplasm] => AMP [cytosol] + H+ [cytosol] + Diphosphate [cytosol] + Tetradecanoyl-CoA (n-C14:0CoA) [cytosol] | several | - | G_XPP26030_1 | -
Fatty-acid-CoA ligase (tetradecenoate transport via vectoral Co-A coupling) | ATP [cytosol] + CoA [cytosol] + H+ [periplasm] + Tetradecenoate (n-C14:1) [periplasm] => AMP [cytosol] + H+ [cytosol] + Diphosphate [cytosol] + Tetradecenoyl-CoA (n-C14:1CoA) [cytosol] | several | - | G_XPP26030_1 | -
Fatty-acid-CoA ligase (hexadecanoate transport via vectoral Co-A coupling) | ATP [cytosol] + CoA [cytosol] + H+ [periplasm] + Hexadecanoate (n-C16:0) [periplasm] => AMP [cytosol] + H+ [cytosol] + Palmitoyl-CoA (n-C16:0CoA) [cytosol] + Diphosphate [cytosol] | several | - | G_XPP26030_1 | -
Fatty-acid-CoA ligase (hexadecenoate transport via vectoral Co-A coupling) | ATP [cytosol] + CoA [cytosol] + H+ [periplasm] + Hexadecenoate (n-C16:1) [periplasm] => AMP [cytosol] + H+ [cytosol] + Hexadecenoyl-CoA (n-C16:1CoA) [cytosol] + Diphosphate [cytosol] | several | - | G_XPP26030_1 | -
Fatty-acid-CoA ligase (octadecanoate transport via vectoral Co-A coupling) | ATP [cytosol] + CoA [cytosol] + H+ [periplasm] + Octadecanoate (n-C18:0) [periplasm] => AMP [cytosol] + H+ [cytosol] + Diphosphate [cytosol] + Stearoyl-CoA (n-C18:0CoA) [cytosol] | several | - | G_XPP26030_1 | -
Fatty acid CoA ligase  octadecenoate transport via vectoral Co A coupling | ATP [cytosol] + CoA [cytosol] + H+ [periplasm] + Vaccenic acid [periplasm] => AMP [cytosol] + H+ [cytosol] + Diphosphate [cytosol] + Vaccenyl coenzyme A [cytosol] | several | - | G_XPP26030_1 | -
Fatty acid CoA ligase  petroselenic acid transport via vectoral Co A coupling | ATP [cytosol] + CoA [cytosol] + H+ [periplasm] + Petroselaidic acid [periplasm] => AMP [cytosol] + H+ [cytosol] + Diphosphate [cytosol] + Petroselenic coenzyme A [cytosol] | several | - | G_XPP26030_1 | -
Fatty-acid-CoA ligase (octadecenoate transport via vectoral Co-A coupling) | ATP [cytosol] + CoA [cytosol] + H+ [periplasm] + Octadecenoate (n-C18:1) [periplasm] => AMP [cytosol] + H+ [cytosol] + Octadecenoyl-CoA (n-C18:1CoA) [cytosol] + Diphosphate [cytosol] | several | - | G_XPP26030_1 | -
Fatty acid CoA ligase  linoleic acid transport via vectoral Co A coupling | ATP [cytosol] + CoA [cytosol] + H+ [periplasm] + Linoleic acid (all cis C18:2) n-6 [periplasm] => AMP [cytosol] + H+ [cytosol] + Linoleic coenzyme A [cytosol] + Diphosphate [cytosol] | several | - | G_XPP26030_1 | -
Fatty-acid--CoA ligase (pentanoate / valerate transport via vectoral Co-A coupling) | ATP [cytosol] + CoA [cytosol] + H+ [periplasm] + Pentanoate [periplasm] => AMP [cytosol] + H+ [cytosol] + Diphosphate [cytosol] + Pentanoyl-CoA [cytosol] | several | - | G_XPP26030_1 | -
Fatty-acid-CoA ligase (hexanoate transport via vectoral Co-A coupling) | ATP [cytosol] + CoA [cytosol] + H+ [periplasm] + Hexanoate (n-C6:0) [periplasm] => AMP [cytosol] + H+ [cytosol] + Hexanoyl-CoA (n-C6:0CoA) [cytosol] + Diphosphate [cytosol] | several | - | G_XPP26030_1 | -
Fatty acid  CoA ligase  heptanoate transport via vectoral Co A coupling | ATP [cytosol] + CoA [cytosol] + H+ [periplasm] + Heptanoate [periplasm] => AMP [cytosol] + H+ [cytosol] + Heptanoyl-COA [cytosol] + Diphosphate [cytosol] | several | - | G_XPP26030_1 | -
Fatty-acid-CoA ligase (octanoate transport via vectoral Co-A coupling) | ATP [cytosol] + CoA [cytosol] + H+ [periplasm] + Octanoate (n-C8:0) [periplasm] => AMP [cytosol] + H+ [cytosol] + Octanoyl-CoA (n-C8:0CoA) [cytosol] + Diphosphate [cytosol] | several | - | G_XPP26030_1 | -
Fatty acid  CoA ligase  nonanoic acid transport via vectoral Co A coupling | ATP [cytosol] + CoA [cytosol] + H+ [periplasm] + Nonanoate [periplasm] => AMP [cytosol] + H+ [cytosol] + Nonanoyl CoA [cytosol] + Diphosphate [cytosol] | several | - | G_XPP26030_1 | -
Fatty acid  CoA ligase  Phenyl decanoate transport via vectoral Co A coupling | ATP [cytosol] + CoA [cytosol] + H+ [periplasm] + 10 Phenyldecanoic acid [periplasm] => AMP [cytosol] + H+ [cytosol] + Phenyl Decanoyl CoA Phe C100CoA [cytosol] + Diphosphate [cytosol] | several | - | G_XPP26030_1 | -
Fatty acid  CoA ligase  Phenyl pentanoate transport via vectoral Co A coupling | ATP [cytosol] + CoA [cytosol] + H+ [periplasm] + 5 phenylvaleric acid [periplasm] => AMP [cytosol] + H+ [cytosol] + Diphosphate [cytosol] + Phenyl Pentanoyl CoA Phe C50CoA [cytosol] | several | - | G_XPP26030_1 | -
Fatty acid  CoA ligase  Phenyl hexanoate transport via vectoral Co A coupling | ATP [cytosol] + CoA [cytosol] + H+ [periplasm] + 6 Phenylhexanoic acid [periplasm] => AMP [cytosol] + H+ [cytosol] + Phenyl Hexanoyl CoA Phe C160CoA [cytosol] + Diphosphate [cytosol] | several | - | G_XPP26030_1 | -
Fatty acid  CoA ligase  Phenyl heptanoate transport via vectoral Co A coupling | ATP [cytosol] + CoA [cytosol] + H+ [periplasm] + 7 Phenylheptanoic acid [periplasm] => AMP [cytosol] + H+ [cytosol] + Phenyl Heptanoyl CoA Phe C70CoA [cytosol] + Diphosphate [cytosol] | several | - | G_XPP26030_1 | -
Fatty acid  CoA ligase  Phenyl octanoate transport via vectoral Co A coupling | ATP [cytosol] + CoA [cytosol] + H+ [periplasm] + 8 Phenyloctanoic acid [periplasm] => AMP [cytosol] + H+ [cytosol] + Phenyl Octanoyl CoA Phe C80CoA [cytosol] + Diphosphate [cytosol] | several | - | G_XPP26030_1 | -
Fatty acid  CoA ligase  Phenyl nonanoate transport via vectoral Co A coupling | ATP [cytosol] + CoA [cytosol] + H+ [periplasm] + 9 Phenylnonanoic acid [periplasm] => AMP [cytosol] + H+ [cytosol] + Phenyl nonanoyl CoA Phe C90CoA [cytosol] + Diphosphate [cytosol] | several | - | G_XPP26030_1 | -
Fatty acid  CoA ligase  6 acetylthiohexanoate transport via vectoral Co A coupling | 6 acetylthiohexanoic acid [periplasm] + ATP [cytosol] + CoA [cytosol] + H+ [periplasm] => 6 Acetylthiohexanoyl CoA [cytosol] + AMP [cytosol] + H+ [cytosol] + Diphosphate [cytosol] | several | - | G_XPP26030_1 | -
FAD transporter, periplasm | FAD [cytosol] => FAD [periplasm] | several | - | G_XPP27183_1 | -
Iron (II) transport via ABC system | ATP [cytosol] + Fe2+ [extracellular environment] + H2O [cytosol] => ADP [cytosol] + Fe2+ [cytosol] + H+ [cytosol] + Phosphate [cytosol] | several | - | G_XPP26588_1 | -
Iron(II) transport out via antiport (periplasm) | Fe2+ [cytosol] + H+ [periplasm] + Potassium [periplasm] => Fe2+ [periplasm] + H+ [cytosol] + Potassium [cytosol] | several | - | G_XPP27512_1 | -
Iron (II) transport via ABC system (GTP) (periplasm) | Fe2+ [periplasm] + GTP [cytosol] + H2O [cytosol] => Fe2+ [cytosol] + GDP [cytosol] + H+ [cytosol] + Phosphate [cytosol] | several | - | G_XPP25778_1 or G_XPP26655_1 | -
Iron (II) transport via ABC system (periplasm) | ATP [cytosol] + Fe2+ [periplasm] + H2O [cytosol] => ADP [cytosol] + Fe2+ [cytosol] + H+ [cytosol] + Phosphate [cytosol] | several | - | G_XPP25778_1 or G_XPP26655_1 or (G_XPP26922_1 and G_XPP26923_1) | -
Iron (II) transport via diffusion (extracellular to periplasm) | Fe2+ [extracellular environment] <=> Fe2+ [periplasm] | several | - | G_XPP26655_1 | -
Potassium transport via uniport (facilitated diffusion) | Potassium [extracellular environment] <=> Potassium [cytosol] | several | - | G_XPP25962_1 | -
Potassium transport out via proton antiport (periplasm) | H+ [periplasm] + Potassium [cytosol] => H+ [cytosol] + Potassium [periplasm] | several | - | G_XPP26203_1 or G_XPP26429_1 | -
Cadmium (Cd+2) transport out via proton antiport (periplasm) | Cadmium [cytosol] + H+ [periplasm] + Potassium [periplasm] => Cadmium [periplasm] + H+ [cytosol] + Potassium [cytosol] | several | - | G_XPP26932_1 or G_XPP27512_1 | -
Cadmium  Cd2  transport out via proton antiport  periplasmexternal | Cadmium [periplasm] + H+ [periplasm] => Cadmium [extracellular environment] + H+ [cytosol] | several | - | G_XPP27685_1 | -
Cadmium (+2) transport in via permease (no H+) | Cadmium [periplasm] => Cadmium [cytosol] | several | - | - | -
Cadmium transport out via ABC system | ATP [cytosol] + Cadmium [cytosol] + H2O [cytosol] => ADP [cytosol] + Cadmium [extracellular environment] + H+ [cytosol] + Phosphate [cytosol] | several | 3.6.3.3, 3.6.3.46 | G_XPP25604_1 or G_XPP26832_1 | -
Cadmium (Cd+2) ABC transporter (periplasm) | ATP [cytosol] + Cadmium [cytosol] + H2O [cytosol] => ADP [cytosol] + Cadmium [periplasm] + H+ [cytosol] + Phosphate [cytosol] | several | 3.6.3.3, 3.6.3.46 | G_XPP25604_1 | -
Cadmium  Cd2  transport out via proton antiport  cytosolexternal | Cadmium [cytosol] + H+ [periplasm] => Cadmium [extracellular environment] + H+ [cytosol] | several | - | G_XPP27685_1 | -
Potassium transport out via proton antiport | H+ [extracellular environment] + Potassium [cytosol] => H+ [cytosol] + Potassium [extracellular environment] | several | - | G_XPP25405_1 or G_XPP25406_1 | -